Reactions with no subsystem in Salmonella enterica subsp. enterica serovar Typhimurium str. T000240 (part 1 of 6)
Subsystem of Path2Models BMID000000141853, a genome-scale metabolic model of Salmonella enterica subsp. enterica serovar Typhimurium str. T000240. It holds 889 reactions and 585 genes.

reaction | equation | compartment | EC | gene rule | PMID
MNXR17316_i: R07462 | C15814 ⇌ C15815 | intracellular | 2.7.7.73 | STMDT12_C42990 | -
MNXR17319_i: R07465 | 2-iminoacetate + C15815 + L-tyrosine zwitterion ⇌ 4-methyl-5-(2-phosphonatooxyethyl)thiazole(2-) | intracellular | - | STMDT12_C42970 | -
MNXR17318_i: R07464 | 4-methyl-5-(2-phosphonatooxyethyl)thiazole(2-) ⇌ C15815 + 1-deoxy-D-xylulose 5-phosphate(2-) + L-tyrosine zwitterion | intracellular | - | STMDT12_C42970 or STMDT12_C42960 | -
MNXR24802_i | 2-iminoacetate + 1-deoxy-D-xylulose 5-phosphate(2-) + a thiocarboxy-adenylated-[ThiS-Protein] ⇌ a ThiS sulfur-carrier protein + 2 H2O + (R,Z)- 2-(2-carboxy-4-methylthiazol-5(2H)-ylidene)ethyl phosphate | intracellular | 2.8.1.10 | MetaCyc_GH9O_5139_MONOMER | -
MNXR24017_i | diphosphate(3-) + a carboxy-adenylated-[ThiS sulfur-carrier protein] ⇌ a ThiS sulfur-carrier protein + ATP | intracellular | 2.7.7.73 | - | -
MNXR62641_i | 2 H(+) + 2-Methyl-4-amino-5-hydroxymethylpyrimidine diphosphate + (R,Z)- 2-(2-carboxy-4-methylthiazol-5(2H)-ylidene)ethyl phosphate ⇌ diphosphate(3-) + CO(2) + thiamine(1+) monophosphate(2-) | intracellular | 2.5.1.3 | MetaCyc_GH9O_5142_MONOMER | -
MNXR4132_i: pyruvate:NAD+ 2-oxidoreductase (CoA-acetylating) | CoA + pyruvate + NAD(+) ⇌ NADH(2-) + CO(2) + acetyl-CoA(4-) | intracellular | 1.2.1.-, 1.2.1.51, 1.2.4.1, 1.8.1.4, 2.3.1.12 | STMDT12_C01530 or STMDT12_C01540 or STMDT12_C01550 or STMDT12_C08980 or STMDT12_C09900 or STMDT12_C32990 or STMDT12_C42620 or MetaCyc_GH9O_188_MONOMER or MetaCyc_GH9O_2586_MONOMER | -
MNXR48676_i: Acetyl-CoA:carbon-dioxide ligase (ADP-forming) | acetyl-CoA(4-) + Carboxybiotin-carboxyl-carrier protein ⇌ malonyl-CoA(5-) + Holo-[carboxylase] | intracellular | 6.4.1.2 | STMDT12_C02330 or STMDT12_C23880 or STMDT12_C34380 or STMDT12_C34390 | -
MNXR48675_i: biotin-carboxyl-carrier-protein:carbon-dioxide ligase (ADP-forming) | ATP + bicarbonate + Holo-[carboxylase] ⇌ Carboxybiotin-carboxyl-carrier protein + ADP + phosphate | intracellular | 6.3.4.14 | STMDT12_C34390 or STMDT12_C02330 or STMDT12_C23880 or STMDT12_C34380 | -
MNXR1597_i | H(+) + CoA + N(1)-acetylsperminium(3+) ⇌ acetyl-CoA(4-) + spermine(4+) | intracellular | 2.3.1.57, 2.6.1.29 | MetaCyc_GH9O_1806_MONOMER | -
MNXR20296_i | H(+) + CoA + Aliphatic-N-Acetyl-Diamines ⇌ an aliphatic α,ω-diamine + acetyl-CoA(4-) | intracellular | 2.3.1.57 | MetaCyc_GH9O_1806_MONOMER | -
MNXR4886_i | H(+) + CoA + N(1)-acetylspermidine ⇌ spermidine(3+) + acetyl-CoA(4-) | intracellular | 2.3.1.57 | - | -
MNXR38079_i: TDPFUCACTRANS-RXN.c | H(+) + CoA + dTDP-4-acetamido-4,6-dideoxy-D-galactose ⇌ dTDP-4-amino-4,6-dideoxy-D-galactose + acetyl-CoA(4-) | intracellular | 2.3.1.-, 2.3.1.210 | MetaCyc_GH9O_4859_MONOMER | -
MNXR33700_i: dTDP-4-amino-4,6-dideoxy-D-galactose:2-oxoglutarate aminotransferase | dTDP-4-amino-4,6-dideoxy-D-galactose + 2-oxoglutarate ⇌ dTDP-4-dehydro-6-deoxy-alpha-D-glucose + L-glutamate | intracellular | 2.6.1.-, 2.6.1.59 | MetaCyc_GH9O_4860_MONOMER | -
MNXR61343_i: L-glutamate:ferredoxin oxidoreductase (deaminating) | 3 H(+) + NH4(+) + 2 reduced ferredoxin + 2-oxoglutarate ⇌ 2 oxidized ferredoxin + H2O + L-glutamate | intracellular | 1.4.7.1 | MetaCyc_GH9O_4143_MONOMER or MetaCyc_GH9O_4144_MONOMER | -
MNXR56779_i: hydrogen:ferredoxin oxidoreductase | 2 H(+) + reduced ferredoxin ⇌ oxidized ferredoxin + H2 | intracellular | 1.12.7.2, 1.12.99.- | MetaCyc_GH9O_1430_MONOMER or MetaCyc_GH9O_1431_MONOMER or MetaCyc_GH9O_3919_MONOMER or MetaCyc_GH9O_3920_MONOMER or MetaCyc_GH9O_3921_MONOMER or MetaCyc_GH9O_3922_MONOMER | -
MNXR57497_i: hydrogen:NAD+, ferredoxin oxidoreductase | 5 H(+) + NADH(2-) + 2 reduced ferredoxin ⇌ 2 oxidized ferredoxin + NAD(+) + 2 H2 | intracellular | 1.12.1.4 | MetaCyc_GH9O_1430_MONOMER or MetaCyc_GH9O_1431_MONOMER or MetaCyc_GH9O_3919_MONOMER or MetaCyc_GH9O_3920_MONOMER or MetaCyc_GH9O_3921_MONOMER or MetaCyc_GH9O_3922_MONOMER | -
MNXR61180_i: plastocyanin:ferredoxin oxidoreductase (light-dependent) | reduced ferredoxin + an oxidized plastocyanin ⇌ oxidized ferredoxin + hnu + a reduced plastocyanin | intracellular | 1.97.1.12 | - | -
MNXR26753_i | 2 plastoquinol-9 + dioxygen ⇌ 2 plastoquinone-9 + 2 H2O + 4 hnu | intracellular | 1.10.3.9 | - | -
MNXR60778_i: Plastoquinol:oxidized-plastocyanin oxidoreductase | 2 H(+) + plastoquinol-9 + 2 an oxidized plastocyanin ⇌ 4 H(+) + plastoquinone-9 + 2 a reduced plastocyanin | intracellular | 1.10.9.1, 1.10.99.1 | - | -
MNXR2293_i: Ferredoxin:NADP+ oxidoreductase | H(+) + 2 reduced ferredoxin + NADP(+) ⇌ 2 oxidized ferredoxin + NADPH | intracellular | 1.18.1.2 | MetaCyc_GH9O_5049_MONOMER | -
MNXR55423_i: R09094 | H(+) + formate ⇌ CO(2) + H2 | intracellular | - | STMDT12_C15870 or STMDT12_C15880 or STMDT12_C15890 or STMDT12_C41800 or STMDT12_C41810 or STMDT12_C41820 or STMDT12_C44200 or MetaCyc_GH9O_3536_MONOMER | -
MNXR595_i: 2-Oxoglutarate dehydrogenase complex | CoA + 2-oxoglutarate + NAD(+) ⇌ NADH(2-) + CO(2) + succinyl-CoA(5-) | intracellular | 1.2.1.52, 1.2.4.2, 1.8.1.4, 2.3.1.61 | STMDT12_C01550 or STMDT12_C07930 or STMDT12_C07940 | -
MNXR48458_i: 2-oxoglutarate:[dihydrolipoyllysine-residue succinyltransferase]-lipoyllysine 2-oxidoreductase (decarboxylating, acceptor-succinylating) | 2 H(+) + 2-oxoglutarate + Enzyme N6-(lipoyl)lysine ⇌ CO(2) + [Dihydrolipoyllysine-residue succinyltransferase] S-succinyldihydrolipoyllysine | intracellular | 1.2.4.2 | STMDT12_C01550 or STMDT12_C07930 or STMDT12_C07940 | -
MNXR5662_i: RXN-13158.c | NAD(+) + (2R,3S)-3-isopropylmalate(2-) ⇌ NADH(2-) + CO(2) + 4-methyl-2-oxopentanoate | intracellular | 1.1.1.85 | STMDT12_C01130 or MetaCyc_GH9O_141_MONOMER | -
MNXR61836_i | H(+) + glycine + succinyl-CoA ⇌ CoA + CO(2) + 5-aminolevulinate | intracellular | 2.3.1.37 | MetaCyc_GH9O_4595_MONOMER | -
MNXR62231_i | 2-Hydroxymuconate semialdehyde + CO(2) ⇌ H(+) + H(+) + 2-hydroxy-5-carboxymuconate-6-semialdehyde | intracellular | - | - | -
MNXR21085_i | H(+) + 2-hydroxy-5-carboxymuconate-6-semialdehyde ⇌ 3,4-dihydroxybenzoate + dioxygen | intracellular | - | - | -
MNXR62055_i | H2O + 3-demethylubiquinol-8 + an oxidized electron acceptor ⇌ 5-methoxy-2-methyl-3-octaprenylhydroquinone + AH2 + dioxygen | intracellular | 1.14.-.- | MetaCyc_GH9O_2868_MONOMER | -
MNXR36762_i | H(+) + 5-methoxy-2-methyl-3-octaprenylhydroquinone + S-adenosyl-L-homocysteine ⇌ S-adenosyl-L-methionine + 6-methoxy-2-octaprenylhydroquinone | intracellular | 2.1.1.201 | MetaCyc_GH9O_4916_MONOMER | -
MNXR36761_i | H2O + NADP(+) + 6-methoxy-2-octaprenylhydroquinone ⇌ H(+) + 2-methoxy-6-(all-trans-octaprenyl)phenol + dioxygen + NADPH | intracellular | 1.14.13.- | MetaCyc_GH9O_3800_MONOMER | -
MNXR9562_i: 2-oxoglutarate:oxygen oxidoreductase (decarboxylating, ethylene-forming) | 2 H(+) + 2-oxoglutarate + dioxygen ⇌ 3 CO(2) + H2O + ethene | intracellular | 1.13.12.19 | - | -
MNXR57340_i: formate:acceptor oxidoreductase | H(+) + formate + an oxidized electron acceptor ⇌ CO(2) + AH2 | intracellular | 1.1.99.33 | MetaCyc_GH9O_4987_MONOMER | -
MNXR56677_i: succinate:acceptor oxidoreductase | AH2 + fumarate(2-) ⇌ succinate(2-) + an oxidized electron acceptor | intracellular | 1.3.99.1 | STMDT12_C07890 or STMDT12_C07900 or STMDT12_C07910 or STMDT12_C07920 or STMDT12_C44720 or STMDT12_C44730 or STMDT12_C44740 or STMDT12_C44750 or MetaCyc_GH9O_5460_MONOMER or MetaCyc_GH9O_5461_MONOMER | -
MNXR61909_i | crotonobetainyl-CoA + AH2 ⇌ gamma-butyrobetainyl-CoA + an oxidized electron acceptor | intracellular | 1.3.99.- | MetaCyc_GH9O_89_MONOMER | -
MNXR63868_i | 4-(trimethylammonio)butanoate + L-carnitinyl-CoA ⇌ (R)-carnitine + gamma-butyrobetainyl-CoA | intracellular | 2.8.3.- | MetaCyc_GH9O_87_MONOMER | -
MNXR62007_i | diphosphate(3-) + AMP + L-carnitinyl-CoA ⇌ CoA + (R)-carnitine + ATP | intracellular | 6.2.1.- | MetaCyc_GH9O_86_MONOMER | -
MNXR62777_i | H(+) + AH2 + N-methylmyosmine ⇌ (S)-nicotine + an oxidized electron acceptor | intracellular | 1.3.99.- | - | -
MNXR62780_i | H2O + an oxidized electron acceptor + 4-oxo-4-(pyridin-3-yl)butanoate ⇌ AH2 + 4-(6-hydroxypyridin-3-yl)-4-oxobutanoate | intracellular | - | - | -
MNXR62000_i | pyruvate + AH2 ⇌ (S)-lactate + an oxidized electron acceptor | intracellular | - | MetaCyc_GH9O_4579_MONOMER | -
MNXR56309_i: NADH:acceptor oxidoreductase | H(+) + NADH(2-) + an oxidized electron acceptor ⇌ AH2 + NAD(+) | intracellular | 1.6.99.3, 1.6.99.5 | MetaCyc_GH9O_648_MONOMER or MetaCyc_GH9O_649_MONOMER or MetaCyc_GH9O_651_MONOMER or MetaCyc_GH9O_652_MONOMER or MetaCyc_GH9O_653_MONOMER or MetaCyc_GH9O_654_MONOMER or MetaCyc_GH9O_655_MONOMER or MetaCyc_GH9O_656_MONOMER or MetaCyc_GH9O_657_MONOMER or MetaCyc_GH9O_658_MONOMER or MetaCyc_GH9O_659_MONOMER or MetaCyc_GH9O_660_MONOMER | -
MNXR56711_i: AMP,sulfite:acceptor oxidoreductase (adenosine-5'-phosphosulfate-forming) | 2 H(+) + AMP + HSO(3)(-) + an oxidized electron acceptor ⇌ AH2 + adenosine 5'-phosphosulfate | intracellular | 1.8.99.2 | MetaCyc_GH9O_3646_MONOMER | -
MNXR57817_i: hydrogen:(acceptor) oxidoreductase | AH2 ⇌ an oxidized electron acceptor + H2 | intracellular | 1.12.1.2, 1.12.2.1, 1.12.99.6 | MetaCyc_GH9O_1430_MONOMER or MetaCyc_GH9O_1431_MONOMER or MetaCyc_GH9O_3919_MONOMER or MetaCyc_GH9O_3920_MONOMER or MetaCyc_GH9O_3921_MONOMER or MetaCyc_GH9O_3922_MONOMER | -
MNXR60369_i: D-amino-acid:(acceptor) oxidoreductase (deaminating) | H2O + a D-amino acid + an oxidized electron acceptor ⇌ H(+) + NH4(+) + AH2 + a 2-oxocarboxylate | intracellular | 1.4.99.1 | MetaCyc_GH9O_1414_MONOMER | -
MNXR63289_i | H(+) + 2-acetyllactate + an oxidized electron acceptor ⇌ CO(2) + butane-2,3-dione + AH2 | intracellular | - | - | -
MNXR62255_i | 2 H(+) + ascorbate + an oxidized electron acceptor ⇌ AH2 + Ascorbate radical | intracellular | - | - | -
MNXR59494_i: donor:hydrogen-peroxide oxidoreductase | 2 H2O + an oxidized electron acceptor ⇌ hydrogen peroxide + AH2 | intracellular | 1.11.1.16, 1.11.1.21, 1.11.1.7 | MetaCyc_GH9O_2019_MONOMER | -
MNXR56715_i: ammonia:acceptor oxidoreductase | AH2 + hydroxylamine ⇌ NH4(+) + H2O + an oxidized electron acceptor | intracellular | 1.7.99.1 | MetaCyc_GH9O_2584_MONOMER | -
MNXR62680_i | AH2 + (2E)-3-[(3aS,4S,5R,7aS)-5-hydroxy-7a-methyl-1-oxo-octahydro-1H-inden-4-yl]prop-2-enoyl-CoA ⇌ 5-hydroxy-3-[(3aS,4S,5R,7aS)-7a-methyl-1,5-dioxo-octahydro-1H-inden-4-yl]propanoyl-CoA + an oxidized electron acceptor | intracellular | 1.3.99.- | - | -
MNXR22342_i | H(+) + NADPH + 3-[(3aS,4S,7aS)-7a-methyl-1,5-dioxo-octahydro-1H-inden-4-yl]propanoyl-CoA ⇌ 5-hydroxy-3-[(3aS,4S,5R,7aS)-7a-methyl-1,5-dioxo-octahydro-1H-inden-4-yl]propanoyl-CoA + NADP(+) | intracellular | 1.1.1.145 | - | -
MNXR37010_i | H(+) + beta-D-glucose 6-phosphate(2-) + NADPH ⇌ NADP(+) + D-sorbitol-6-phosphate | intracellular | 1.1.1.200 | MetaCyc_GH9O_3516_MONOMER | -
MNXR3146_i | H(+) + (S)-2-hydroxy-2-ethyl-3-oxobutanoate + NADPH ⇌ (2R,3R)-2,3-dihydroxy-3-methylpentanoate + NADP(+) | intracellular | 1.1.1.86 | MetaCyc_GH9O_4844_MONOMER | -
MNXR3337_i: L-serine:NADP+ 3-oxidoreductase | 2 H(+) + L-3-oxoalaninate + NADPH ⇌ NADP(+) + L-serine | intracellular | 1.1.1.276 | MetaCyc_GH9O_1795_MONOMER | -
RXN0-7021 | 2-dehydro-L-idonate + NADPH + H(+) ⇌ L-idonate + NADP(+) | intracellular | - | MetaCyc_GH9O_4520_MONOMER | -
MNXR6719_i | H(+) + NADPH + 5-dehydro-D-gluconate ⇌ L-idonate + NADP(+) | intracellular | 1.1.1.128, 1.1.1.264 | MetaCyc_GH9O_5630_MONOMER | -
MNXR21918_i | H(+) + NADH(2-) + 5-dehydro-D-gluconate ⇌ L-idonate + NAD(+) | intracellular | 1.1.1.264, 1.1.1.n8 | MetaCyc_GH9O_5630_MONOMER | -
MNXR26379_i | 2 H(+) + NADH(2-) + urate ⇌ 9H-xanthine + H2O + NAD(+) | intracellular | 1.17.1.4 | - | -
MNXR22917_i | H(+) + NADH(2-) + a [2-oxoglutarate dehydrogenase E2 protein] N6-lipoyl-L-lysine ⇌ a [2-oxoglutarate dehydrogenase E2 protein] N6-dihydrolipoyl-L-lysine + NAD(+) | intracellular | 1.8.1.4 | MetaCyc_GH9O_191_MONOMER or MetaCyc_GH9O_2794_MONOMER | -
MNXR63852_i | H(+) + a [2-oxoglutarate dehydrogenase E2 protein] N6-dihydrolipoyl-L-lysine + succinyl-CoA ⇌ CoA + a [2-oxoglutarate dehydrogenase E2 protein] N6-S-succinyldihydrolipoyl-L-lysine | intracellular | 2.3.1.61 | MetaCyc_GH9O_2793_MONOMER or MetaCyc_GH9O_2794_MONOMER | -
MNXR19607_i | 2 H(+) + a [2-oxoglutarate dehydrogenase E2 protein] N6-lipoyl-L-lysine + 2-oxoglutarate ⇌ a [2-oxoglutarate dehydrogenase E2 protein] N6-S-succinyldihydrolipoyl-L-lysine + CO(2) | intracellular | 1.2.4.2 | MetaCyc_GH9O_2794_MONOMER | -
MNXR52040_i | 2 H(+) + formate + a menaquinone ⇌ H(+) + CO(2) + a menaquinol | intracellular | 1.1.5.6 | MetaCyc_GH9O_1727_MONOMER or MetaCyc_GH9O_4987_MONOMER | -
MNXR62553_i | H2O + dinitrogen oxide + a menaquinone ⇌ 2 nitric oxide + a menaquinol | intracellular | 1.7.5.2 | MetaCyc_GH9O_3524_MONOMER | -
MNXR52426_i | 2 H(+) + nitrite + H2O + a menaquinone ⇌ 2 H(+) + nitrate + a menaquinol | intracellular | 1.7.5.1 | MetaCyc_GH9O_731_MONOMER | -
MNXR63917_i | 5 H(+) + NADH(2-) + a menaquinone ⇌ 4 H(+) + a menaquinol + NAD(+) | intracellular | 1.6.5.- | MetaCyc_GH9O_650_MONOMER | -
MNXR52433_i | H2O + trimethylamine + a menaquinone ⇌ H(+) + a menaquinol + trimethylamine N-oxide | intracellular | 1.7.2.3 | MetaCyc_GH9O_4517_MONOMER | -
MNXR63898_i | 2 H(+) + H2 + a menaquinone ⇌ 2 H(+) + a menaquinol | intracellular | 1.12.99.6 | MetaCyc_GH9O_1430_MONOMER or MetaCyc_GH9O_1431_MONOMER or MetaCyc_GH9O_3919_MONOMER or MetaCyc_GH9O_3920_MONOMER or MetaCyc_GH9O_3921_MONOMER or MetaCyc_GH9O_3922_MONOMER | -
MNXR52112_i | succinate(2-) + a menaquinone ⇌ a menaquinol + fumarate(2-) | intracellular | 1.3.5.4 | MetaCyc_GH9O_5460_MONOMER or MetaCyc_GH9O_5461_MONOMER or MetaCyc_GH9O_5462_MONOMER or MetaCyc_GH9O_5463_MONOMER | -
MNXR52452_i | a menaquinol + oxaloacetate ⇌ a menaquinone + (S)-malate | intracellular | 1.1.5.4 | - | -
MNXR63934_i | protoporphyrinogen(2-) + 3 a menaquinone ⇌ 3 a menaquinol + Protoporphyrin | intracellular | 1.3.5.3 | MetaCyc_GH9O_4933_MONOMER | -
MNXR37177_i | a quinone + (S)-malate ⇌ a quinol + oxaloacetate | intracellular | 1.1.5.4 | MetaCyc_GH9O_1730_MONOMER or MetaCyc_GH9O_4175_MONOMER | -
MNXR64180_i | a quinone + shikimate ⇌ a quinol + 3-Dehydroshikimate | intracellular | 1.1.5.8 | MetaCyc_GH9O_1971_MONOMER | -
MNXR36694_i: quinate:quinone 3-oxidoreductase | a quinone + (-)-quinate ⇌ a quinol + (-)-3-dehydroquinate | intracellular | 1.1.5.8 | MetaCyc_GH9O_1971_MONOMER | -
MNXR1171_i: citrate oxaloacetate-lyase (forming acetate from the pro-S carboxymethyl group of citrate) | citrate ⇌ acetate + oxaloacetate | intracellular | 4.1.3.6 | STMDT12_C00600 or STMDT12_C00610 or STMDT12_C00620 or STMDT12_C06830 or STMDT12_C06840 or STMDT12_C06850 or STMDT12_C31730 or STMDT12_C07880 or MetaCyc_GH9O_70_MONOMER or MetaCyc_GH9O_2930_MONOMER | -
MNXR15807_i: O3-acetyl-L-serine:thiosulfate 2-amino-2-carboxyethyltransferase (reducing, L-cysteine-forming) | H(+) + thioredoxin + trioxidosulfanidosulfate(1-) + O-acetyl-L-serine zwitterion ⇌ thioredoxin disulfide + acetate + L-cysteine zwitterion + HSO(3)(-) | intracellular | 2.5.1.47, 2.5.1.49, 4.2.99.8 | STMDT12_C05220 or STMDT12_C24480 or STMDT12_C24590 | -
MNXR15376_i: O3-Acetyl-L-serine acetate-lyase (adding hydrogen sulfide) | 2 H(+) + acetate + L-selenocysteine zwitterion ⇌ H(+) + O-acetyl-L-serine zwitterion + hydrogen selenide | intracellular | 2.5.1.47 | MetaCyc_GH9O_512_MONOMER or MetaCyc_GH9O_524_MONOMER or MetaCyc_GH9O_4565_MONOMER | -
MNXR62703_i | H(+) + NADPH + glutathioselenol(1-) ⇌ NADP(+) + glutathione + hydrogen selenide | intracellular | - | - | -
MNXR63158_i | glutathione + 4-hydroxynon-2-enal ⇌ 4-hydroxy-2-nonenal-glutathione conjugate | intracellular | 2.5.1.18 | MetaCyc_GH9O_3912_MONOMER or MetaCyc_GH9O_4566_MONOMER | -
MNXR63159_i | H2O + 4-hydroxy-2-nonenal-glutathione conjugate ⇌ L-glutamate + 4-hydroxy-2-nonenal-[Cys-Gly] conjugate | intracellular | 3.4.19.9 | - | -
MNXR63160_i | H2O + 4-hydroxy-2-nonenal-[Cys-Gly] conjugate ⇌ glycine + 4-hydroxy-2-nonenal-[L-Cys] conjugate | intracellular | 3.4.11.2 | - | -
MNXR20389_i | glycine + a [glycine-cleavage complex H protein] N6-lipoyl-L-lysine ⇌ a [glycine-cleavage complex H protein] N6-aminomethyldihydrolipoyl-L-lysine + CO(2) | intracellular | 1.4.4.2 | MetaCyc_GH9O_3794_MONOMER | -
MNXR20390_i | a [glycine-cleavage complex H protein] N6-aminomethyldihydrolipoyl-L-lysine + (6S)-5,6,7,8-tetrahydrofolate ⇌ a [glycine-cleavage complex H protein] N6-dihydrolipoyl-L-lysine + NH4(+) + (6R)-5,10-methylenetetrahydrofolate | intracellular | 2.1.2.10 | MetaCyc_GH9O_3794_MONOMER | -
MNXR23378_i | H(+) + NADH(2-) + a [glycine-cleavage complex H protein] N6-lipoyl-L-lysine ⇌ a [glycine-cleavage complex H protein] N6-dihydrolipoyl-L-lysine + NAD(+) | intracellular | 1.8.1.4 | MetaCyc_GH9O_191_MONOMER or MetaCyc_GH9O_3794_MONOMER | -
MNXR61625_i | CoA + 2-oxoglutarate + NAD(+) ⇌ NADH(2-) + CO(2) + succinyl-CoA | intracellular | - | MetaCyc_GH9O_2794_MONOMER | -
MNXR64187_i | ADP + phosphate + succinyl-CoA ⇌ CoA + succinate(2-) + ATP | intracellular | 6.2.1.5 | MetaCyc_GH9O_2790_MONOMER or MetaCyc_GH9O_2791_MONOMER | -
MNXR15065_i: R02508 | H(+) + succinate(2-) + cystathionine ⇌ L-cysteine zwitterion + O-succinyl-L-homoserinate(1-) | intracellular | 2.5.1.48 | STMDT12_C42480 | -
MNXR21031_i | (5-hydroxyindol-3-yl)acetaldehyde + L-cysteine zwitterion ⇌ 5-hydroxyindole thiazolidine carboxylate + H2O | intracellular | - | - | -
MNXR49832_i | L-cysteine zwitterion + a [ThiI sulfur-carrier protein]-L-cysteine ⇌ a [ThiI sulfur-carrier protein]-S-sulfanylcysteine + L-alanine zwitterion | intracellular | 2.8.1.7 | MetaCyc_GH9O_388_MONOMER or MetaCyc_GH9O_1953_MONOMER or MetaCyc_GH9O_1955_MONOMER | -
MNXR24016_i | a ThiI sulfur-carrier protein + AMP + a thiocarboxy-adenylated-[ThiS-Protein] ⇌ a [ThiI sulfur-carrier protein]-S-sulfanylcysteine + a carboxy-adenylated-[ThiS sulfur-carrier protein] | intracellular | - | - | -
MNXR22265_i | AMP + an L-cysteine desulfurase + a thiocarboxy-adenylated-[ThiS-Protein] ⇌ an [L-cysteine desulfurase]-S-sulfanyl-L-cysteine + a carboxy-adenylated-[ThiS sulfur-carrier protein] | intracellular | - | - | -
MNXR22178_i | a carboxy-adenylated small subunit of molybdopterin synthase + an [L-cysteine desulfurase]-S-sulfanyl-L-cysteine ⇌ a thiocarboxylated small subunit of molybdopterin synthase + AMP + an L-cysteine desulfurase | intracellular | 2.8.1.11 | - | -
MNXR63500_i | 2 a small subunit of molybdopterin synthase + molybdopterin(3-) ⇌ 2 a thiocarboxylated small subunit of molybdopterin synthase + precursor Z + H2O | intracellular | 2.8.1.12 | MetaCyc_GH9O_2708_MONOMER | -
MNXR9544_i | diphosphate(3-) + precursor Z ⇌ GTP | intracellular | 4.1.99.18 | MetaCyc_GH9O_2711_MONOMER | -
MNXR49618_i | an L-cysteine desulfurase + S-sulfanyl-[acceptor] ⇌ an [L-cysteine desulfurase]-S-sulfanyl-L-cysteine + a sulfur acceptor | intracellular | - | MetaCyc_GH9O_388_MONOMER or MetaCyc_GH9O_1953_MONOMER or MetaCyc_GH9O_1955_MONOMER | -
MNXR24160_i | L-cysteine zwitterion + an L-cysteine desulfurase ⇌ L-alanine zwitterion + an [L-cysteine desulfurase]-S-sulfanyl-L-cysteine | intracellular | 2.8.1.7 | MetaCyc_GH9O_388_MONOMER or MetaCyc_GH9O_1953_MONOMER or MetaCyc_GH9O_1955_MONOMER | -
MNXR37414_i | H(+) + a pimelyl-[acp] + L-alanine zwitterion ⇌ 8-amino-7-oxononanoic acid zwitterion + CO(2) + holo-[acyl-carrier protein] | intracellular | 2.3.1.47 | MetaCyc_GH9O_2721_MONOMER | -
MNXR36937_i | a ubiquitin C-terminal thioester + H2O ⇌ a ubiquitin + holo-[acyl-carrier protein] | intracellular | 3.1.2.15, 3.4.19.12 | MetaCyc_GH9O_694_MONOMER | -
MNXR36837_i | CO(2) + a 3-oxoacyl-[acp] + holo-[acyl-carrier protein] ⇌ a 2,3,4-saturated fatty acyl-[acp] + a malonyl-[acp] | intracellular | 2.3.1.41 | MetaCyc_GH9O_590_MONOMER or MetaCyc_GH9O_2323_MONOMER or MetaCyc_GH9O_2327_MONOMER | -
MNXR20330_i | H(+) + NADH(2-) + a trans-2-enoyl-[acyl-carrier protein] ⇌ a 2,3,4-saturated fatty acyl-[acp] + NAD(+) | intracellular | 1.3.1.9 | - | -
MNXR20331_i | H(+) + a trans-2-enoyl-[acyl-carrier protein] + NADPH ⇌ NADP(+) + a 2,3,4-saturated fatty acyl-[acp] | intracellular | 1.3.1.10 | - | -
MNXR63930_i | ATP + fatty acid anion + holo-[acyl-carrier protein] ⇌ diphosphate(3-) + AMP + a 2,3,4-saturated fatty acyl-[acp] | intracellular | 6.2.1.20 | MetaCyc_GH9O_3736_MONOMER | -
MNXR63860_i | H(+) + MoO2-molybdopterin cofactor + GTP ⇌ diphosphate(3-) + Mo(VI)-molybdopterin guanine dinucleotide | intracellular | 2.7.7.77 | MetaCyc_GH9O_4942_MONOMER | -
MNXR24114_i | H(+) + an apo glycine-cleavage complex H protein + lipoate + ATP ⇌ diphosphate(3-) + AMP + a [glycine-cleavage complex H protein] N6-lipoyl-L-lysine | intracellular | 2.7.7.63 | MetaCyc_GH9O_5743_MONOMER | -
MNXR62758_i | AMP + a [glycine-cleavage complex H protein] N6-lipoyl-L-lysine ⇌ an apo glycine-cleavage complex H protein + lipoyl-AMP(1-) | intracellular | 2.7.7.63 | MetaCyc_GH9O_5743_MONOMER | -
MNXR63595_i | AMP + a [lipoyl-carrier protein] N6-lipoyl-L-lysine ⇌ lipoyl-AMP(1-) + lipoylprotein | intracellular | 2.7.7.63 | MetaCyc_GH9O_5743_MONOMER | -
MNXR62751_i | H2O + a [lipoyl-carrier protein] N6-lipoyl-L-lysine ⇌ lipoate + lipoylprotein | intracellular | 3.5.1.- | - | -
MNXR22786_i | H(+) + ribose-1-arsenate + dihydrolipoate ⇌ lipoate + aldehydo-D-ribose + arsenite(1-) | intracellular | - | MetaCyc_GH9O_5408_MONOMER | -
MNXR5507_i | H2O + cytidine ⇌ aldehydo-D-ribose + cytosine | intracellular | 3.2.2.- | - | -
MNXR6175_i | H2O + uridine ⇌ uracil + aldehydo-D-ribose | intracellular | 3.2.2.3 | MetaCyc_GH9O_2882_MONOMER | -
MNXR62118_i | H(+) + ADP + D-ribose 5-phosphate ⇌ aldehydo-D-ribose + ATP | intracellular | 2.7.1.15 | MetaCyc_GH9O_4819_MONOMER | -
MNXR24172_i | H2O + guanosine ⇌ aldehydo-D-ribose + guanine | intracellular | 3.2.2.1 | - | -
MNXR20082_i | H2O + adenosine ⇌ adenine + aldehydo-D-ribose | intracellular | 3.2.2.7 | MetaCyc_GH9O_61_MONOMER | -
MNXR24255_i | beta-D-ribose ⇌ aldehydo-D-ribose | intracellular | - | - | -
MNXR21687_i | 5'-deoxy-5'-fluoroadenosine + phosphate ⇌ 5-fluoro-5-deoxy-D-ribose-1-phosphate + adenine | intracellular | 2.4.2.1 | MetaCyc_GH9O_532_MONOMER or MetaCyc_GH9O_5740_MONOMER | -
MNXR21688_i | 5-fluoro-5-deoxy-D-ribose-1-phosphate ⇌ 5-fluoro-5-deoxy-d-ribulose-1-phosphate | intracellular | 5.3.1.- | - | -
MNXR21689_i | fluoroacetaldehyde + glycerone phosphate ⇌ 5-fluoro-5-deoxy-d-ribulose-1-phosphate | intracellular | - | - | -
MNXR21667_i | 5'-chloro-5'-deoxyadenosine + phosphate ⇌ 5-chloro-5-deoxyribose 1-phosphate + adenine | intracellular | 2.4.2.1 | MetaCyc_GH9O_532_MONOMER or MetaCyc_GH9O_5740_MONOMER | -
MNXR24120_i | 2 H(+) + an epoxyqueuosine34 in tRNA + adenine + L-methionine zwitterion ⇌ a 7-aminomethyl-7-deazaguanosine34 in tRNA + S-adenosyl-L-methionine | intracellular | 2.4.99.17 | MetaCyc_GH9O_3176_MONOMER | -
MNXR63854_i | 7-ammoniomethyl-7-deazaguanine + a guanine34 in tRNA ⇌ a 7-aminomethyl-7-deazaguanosine34 in tRNA + guanine | intracellular | 2.4.2.29 | MetaCyc_GH9O_3174_MONOMER | -
MNXR49860_i | H(+) + S-adenosyl-L-homocysteine + 5'-deoxyadenosine + L-methionine zwitterion + an unsulfurated sulfur acceptor + 2-methylthio-N-6-isopentyl adenosine-37 tRNA ⇌ 2 S-adenosyl-L-methionine + N-6-isopentyl adenosine-37 tRNA + S-sulfanyl-[acceptor] | intracellular | 2.8.1.- | MetaCyc_GH9O_2869_MONOMER | -
MNXR49040_i | H(+) + biotin + 2 5'-deoxyadenosine + 2 L-methionine zwitterion + an unsulfurated sulfur acceptor ⇌ dethiobiotin(1-) + 2 S-adenosyl-L-methionine + S-sulfanyl-[acceptor] | intracellular | 2.8.1.6 | MetaCyc_GH9O_2722_MONOMER | -
MNXR62633_i | H(+) + L-cysteine zwitterion + a sulfur acceptor ⇌ L-alanine zwitterion + S-sulfanyl-[acceptor] | intracellular | 2.8.1.7 | MetaCyc_GH9O_388_MONOMER or MetaCyc_GH9O_1953_MONOMER or MetaCyc_GH9O_1955_MONOMER | -
MNXR24150_i | H2O + 3-sulfino-L-alanine ⇌ L-alanine zwitterion + HSO(3)(-) | intracellular | 4.4.1.- | MetaCyc_GH9O_3705_MONOMER | -
MNXR63944_i | H(+) + thioredoxin disulfide + HSO(3)(-) + hydrogen sulfide ⇌ thioredoxin + trioxidosulfanidosulfate(1-) | intracellular | 2.8.1.- | MetaCyc_GH9O_4369_MONOMER | -
MNXR7457_i: 2'-Deoxyribonucleoside diphosphate:oxidized-thioredoxin 2'-oxidoreductase | thioredoxin + ribonucleoside diphosphate ⇌ thioredoxin disulfide + H2O + 2'-deoxyribonucleoside diphosphate | intracellular | 1.17.4.1 | MetaCyc_GH9O_705_MONOMER or MetaCyc_GH9O_706_MONOMER or MetaCyc_GH9O_3479_MONOMER or MetaCyc_GH9O_3480_MONOMER | -
MNXR63926_i | thioredoxin + alkyl hydroperoxide ⇌ thioredoxin disulfide + H2O + a primary alcohol | intracellular | 1.11.1.15 | MetaCyc_GH9O_456_MONOMER or MetaCyc_GH9O_1574_MONOMER | -
MNXR59196_i: Glycerophosphodiester glycerophosphohydrolase | H2O + glycerol 1-phosphodiester ⇌ H(+) + sn-glycerol 3-phosphate(2-) + a primary alcohol | intracellular | 3.1.4.46 | MetaCyc_GH9O_701_MONOMER or MetaCyc_GH9O_4404_MONOMER | -
MNXR37389_i: alcohol:azurin oxidoreductase | a primary alcohol + an oxidized azurin ⇌ aldehyde + a reduced azurin | intracellular | 1.1.9.1 | MetaCyc_GH9O_1491_MONOMER or MetaCyc_GH9O_1728_MONOMER or MetaCyc_GH9O_2684_MONOMER | -
MNXR37386_i | 2 an oxidized cytochrome cL + a primary alcohol ⇌ 2 a reduced cytochrome cL + aldehyde | intracellular | 1.1.2.7 | MetaCyc_GH9O_1491_MONOMER or MetaCyc_GH9O_1728_MONOMER or MetaCyc_GH9O_2684_MONOMER | -
MNXR37387_i | a primary alcohol + 2 an oxidized cytochrome c550 ⇌ aldehyde + 2 a reduced cytochrome c550 | intracellular | 1.1.2.8 | MetaCyc_GH9O_1491_MONOMER or MetaCyc_GH9O_1728_MONOMER or MetaCyc_GH9O_2684_MONOMER | -
MNXR14636_i: primary_alcohol:NADP+ oxidoreductase | H(+) + aldehyde + NADPH ⇌ NADP(+) + a primary alcohol | intracellular | 1.1.1.2, 1.1.1.71 | MetaCyc_GH9O_1491_MONOMER or MetaCyc_GH9O_1728_MONOMER or MetaCyc_GH9O_2684_MONOMER | -
MNXR56440_i: phosphate-monoester phosphohydrolase | a primary alcohol + phosphate ⇌ phosphate monoester (0) + H2O | intracellular | 3.1.3.1, 3.1.3.2 | MetaCyc_GH9O_5223_MONOMER | -
MNXR61891_i | acceptor beta-D-glucuronoside + H2O ⇌ a primary alcohol + D-glucuronate | intracellular | 3.2.1.31 | - | -
MNXR59172_i: Acetic-ester acetylhydrolase | H2O + acetyl ester ⇌ H(+) + acetate + a primary alcohol | intracellular | 3.1.1.6 | MetaCyc_GH9O_3071_MONOMER | -
MNXR62107_i | H2O + NAD(+) + a primary alcohol ⇌ H(+) + NADH(2-) + alkyl hydroperoxide | intracellular | 1.8.1.- | MetaCyc_GH9O_2947_MONOMER | -